Phenylalanine and Tyrosine Branches from Chorismate in Pseudomonas putida KT2440
Subsystem of Pseudomonas putida KT2440 SEED model (ModelSEED/ProjectNotebooks), a genome-scale metabolic model of Pseudomonas putida KT2440. It holds 5 reactions and 3 genes.

reaction | equation | compartment | EC | gene rule | PMID
rxn00527: L-Tyrosine:2-oxoglutarate aminotransferase | 2-Oxoglutarate + L-Tyrosine <-> L-Glutamate + p-hydroxyphenylpyruvate | cytosol | 2.6.1.1 | (peg.3556) or (peg.958) | -
rxn00493: L-Phenylalanine:2-oxoglutarate aminotransferase | 2-Oxoglutarate + L-Phenylalanine <-> L-Glutamate + Phenylpyruvate | cytosol | 2.6.1.1 | (peg.3556) or (peg.958) | -
rxn01270: L-Aspartate:2-oxoglutarate aminotransferase | Oxaloacetate + Pretyrosine <-> L-Aspartate + Prephenate | cytosol | 2.6.1.57 | peg.3556 | -
rxn01269: Prephenate:NADP+ oxidoreductase(decarboxylating) | NADP + Prephenate -> NADPH + CO2 + p-hydroxyphenylpyruvate | cytosol | 1.3.1.13 | peg.1756 | -
rxn01268: Prephenate:NAD+ oxidoreductase(decarboxylating) | NAD + Prephenate -> NADH + CO2 + p-hydroxyphenylpyruvate | cytosol | 1.3.1.12 | peg.1756 | -

Genes: peg.1756, peg.3556, peg.958